A KEGG organism pathway
Organism: Sphingopyxis sp. BSN-002 (Prokaryotes > Bacteria > Alphaproteobacteria > Sphingopyxis)
Projected from a reference pathway through KEGG orthologs, so not all of it need apply to this organism.

## Genes
- cysE (L7H23_18450): (GenBank) serine O-acetyltransferase [K00640; EC 2.3.1.30]

The pathway described above: Exopolysaccharide biosynthesis - Sphingopyxis sp. BSN-002
KEGG pathway spbs00543
Class: Metabolism > Glycan biosynthesis and metabolism

Extracellular polysaccharides or exopolysaccharides (EPS) are diverse macromolecules synthesized by microorganisms and secreted into the surrounding environment. Major parts of biofilms for bacterial communities are formed by exopolysaccharides, such as colonic acid, alginate, Psl polysaccharide, poly-N-acetyl-glucosamine and vibrio polysaccharide. Other examples of EPSs include amylovoran and stewartan in plant-pathogenic bacteria, as well as industrially used xanthan.
